KBase model GCF_000327045.1: Oxidative Phosphorylation
Organism: Thioflavicoccus mobilis 8321
14 reactions and 34 genes.
The model file names no subsystems; reactions are grouped by the subsystem or pathway that their identifiers have in BiGG, VMH, KEGG or MetaCyc, so a group may be only a fragment of its pathway.

1. hydrogenase (ubiquinone-8: 2 protons) (rxn10118_c0), EC 1.18.99.1
   2 H+ [cytosol] + H2 [cytosol] + Ubiquinone-8 [cytosol] → 2 H+ [extracellular space] + Ubiquinol-8 [cytosol]
   Genes: (THIMO_RS15385 and THIMO_RS03730 and THIMO_RS03715 and THIMO_RS15920 and THIMO_RS15390 and THIMO_RS15905) or (THIMO_RS15235 and THIMO_RS08235 and THIMO_RS15245 and THIMO_RS16815 and THIMO_RS15395 and THIMO_RS15225 and THIMO_RS01715 and THIMO_RS15220 and THIMO_RS15240)

2. succinate dehyrdogenase (rxn10126_c0)
   FADH2 + Ubiquinone-8 → FAD + H+ + Ubiquinol-8  (cytosol)
   Genes: (THIMO_RS02210 and THIMO_RS01185 and THIMO_RS02205) or THIMO_RS02195 or THIMO_RS02200

3. NAD(P) transhydrogenase (rxn10125_c0), EC 1.6.1.1
   NADH [cytosol] + NADP [cytosol] + 2 H+ [extracellular space] ⇌ NAD [cytosol] + NADPH [cytosol] + 2 H+ [cytosol]
   Genes: (THIMO_RS01140 and THIMO_RS01145) or THIMO_RS09850

4. Trimethylamine N-oxide reductase (demethylmenaquinol 8) (rxn10128_c0)
   H+ [cytosol] + (CH3)3NO [cytosol] + 2-Demethylmenaquinol 8 [extracellular space] ⇌ H2O [cytosol] + (CH3)3N [cytosol] + 2-Demethylmenaquinone 8 [extracellular space]
   Genes: THIMO_RS06585

5. Trimethylamine N-oxide reductase (menaquinol 8) (rxn09313_c0)
   H+ + (CH3)3NO + Menaquinol 8 ⇌ H2O + (CH3)3N + Menaquinone 8  (cytosol)
   Genes: THIMO_RS07550 and THIMO_RS07540 and THIMO_RS07545

6. Trimethylamine N-oxide reductase (demethylmenaquinol 8) (rxn09315_c0)
   H+ + (CH3)3NO + 2-Demethylmenaquinol 8 ⇌ H2O + (CH3)3N + 2-Demethylmenaquinone 8  (cytosol)
   Genes: THIMO_RS07550 and THIMO_RS07540 and THIMO_RS07545

7. Trimethylamine N-oxide reductase (menaquinol 8) (rxn10127_c0)
   H+ [cytosol] + (CH3)3NO [cytosol] + Menaquinol 8 [extracellular space] ⇌ H2O [cytosol] + (CH3)3N [cytosol] + Menaquinone 8 [extracellular space]
   Genes: THIMO_RS06585

8. quinone reductase (rxn08976_c0), EC 1.6.5.2, 1.6.5.3
   NADH + H+ + 2-Demethylmenaquinone 8 → NAD + 2-Demethylmenaquinol 8  (cytosol)
   Genes: (THIMO_RS07580 and THIMO_RS12605) or THIMO_RS14005

9. Dimethyl sulfoxide reductase (Demethylmenaquinol 8) (rxn08356_c0)
   DMSO + 2-Demethylmenaquinol 8 ⇌ H2O + Methyl sulfide + 2-Demethylmenaquinone 8  (cytosol)
   Genes: THIMO_RS07550 and THIMO_RS07540 and THIMO_RS07545

10. Dimethyl sulfoxide reductase (Menaquinol 8) (rxn08354_c0)
   DMSO + Menaquinol 8 ⇌ H2O + Methyl sulfide + Menaquinone 8  (cytosol)
   Genes: THIMO_RS07550 and THIMO_RS07540 and THIMO_RS07545

11. NADH dehydrogenase (menaquinone-8 & 0 protons) (rxn08971_c0), EC 1.6.5.3
   NADH + H+ + Menaquinone 8 → NAD + Menaquinol 8  (cytosol)
   Genes: (THIMO_RS07580 and THIMO_RS12605) or THIMO_RS14005

12. cytochrome oxidase bd (menaquinol-8: 2 protons) (rxn10806_c0)
   0.5 O2 [cytosol] + 2 H+ [cytosol] + Menaquinol 8 [cytosol] → H2O [cytosol] + 2 H+ [extracellular space] + Menaquinone 8 [cytosol]
   Genes: THIMO_RS07875 or THIMO_RS01715 or (THIMO_RS10940 and THIMO_RS07870) or THIMO_RS01720 or THIMO_RS02195

13. Hydrogenase (menaquinone8: 2 protons) (rxn10119_c0), EC 1.18.99.1
   2 H+ [cytosol] + H2 [cytosol] + Menaquinone 8 [cytosol] → 2 H+ [extracellular space] + Menaquinol 8 [cytosol]
   Genes: THIMO_RS15385 and THIMO_RS03730 and THIMO_RS03715 and THIMO_RS15920 and THIMO_RS15390 and THIMO_RS15905

14. Hydrogenase (Demethylmenaquinone-8: 2 protons) (rxn10117_c0), EC 1.18.99.1
   2 H+ [cytosol] + H2 [cytosol] + 2-Demethylmenaquinone 8 [cytosol] → 2 H+ [extracellular space] + 2-Demethylmenaquinol 8 [cytosol]
   Genes: THIMO_RS15385 and THIMO_RS03730 and THIMO_RS03715 and THIMO_RS15920 and THIMO_RS15390 and THIMO_RS15905